BIOTIN METABOLISM in an organism or community that the file does not name
Subsystem of model (LewisLabUCSD/iCHO3K), a genome-scale metabolic model of an organism or community that the file does not name. It holds 11 reactions and 2 genes.

- H2O + Biocytin -> Biotin + L-lysinium(1+) in the nucleus. biotinidase (biotin), nuclear (EC 3.5.1.12), encoded by 100755324.
- H+ + ATP(4-) + Biotin -> Diphosphate(3-) + biotinyl-5'-AMP(1-) in the cytosol. biotin-[acetyl-CoA-carboxylase] ligase (EC 6.2.1.11, 6.3.4.10, 6.3.4.11), encoded by 100752840.
- biotinyl-5'-AMP(1-) + Apocarboxylase (Lys residue) -> H+ + AMP(2-) + Holocarboxylase (biotin covalent bound to Lys residue of apoC) in the cytosol. holocarboxylase synthestase (biotin protein ligase), encoded by 100752840.
- H2O + Holocarboxylase (biotin covalent bound to Lys residue of apoC) -> Biocytin + Apocarboxlase (no lys residue) in the cytosol. proteolysis of apoC-Lys-btn, no gene assigned.
- L-lysinium(1+) + Apocarboxlase (no lys residue) -> H+ + H2O + Apocarboxylase (Lys residue) in the cytosol. Apocarboxylase formation, no gene assigned.
- H2O + Biocytin -> Biotin + L-lysinium(1+) in the cytosol. biotinidase (biotin) (EC 3.5.1.12), encoded by 100755324.
- H+ + ATP(4-) + Biotin -> Diphosphate(3-) + biotinyl-5'-AMP(1-) in the mitochondrion. biotin-[acetyl-CoA-carboxylase] ligase, mitochondrial (EC 6.2.1.11, 6.3.4.10, 6.3.4.11), encoded by 100752840.
- biotinyl-5'-AMP(1-) + Apocarboxylase (Lys residue) -> H+ + AMP(2-) + Holocarboxylase (biotin covalent bound to Lys residue of apoC) in the mitochondrion. holocarboxylase synthestase (biotin protein ligase), mitochondrial, encoded by 100752840.
- H2O + Holocarboxylase (biotin covalent bound to Lys residue of apoC) -> Biocytin + Apocarboxlase (no lys residue) in the mitochondrion. proteolysis of apoC-Lys-btn, mitochondrial, no gene assigned.
- L-lysinium(1+) + Apocarboxlase (no lys residue) -> H+ + H2O + Apocarboxylase (Lys residue) in the mitochondrion. Apocarboxylase formation, mitochondrial, no gene assigned.
- H2O + Biocytin -> Biotin + L-lysinium(1+) in the mitochondrion. biotinidase (biotin), mitochondrial (EC 3.5.1.12), encoded by 100755324.